One subsystem of 887712.6 (emmamglass/PATHGENN), a genome-scale metabolic model of Chlamydia trachomatis L2c: 14 reactions and 15 genes.
The model file names no subsystems; reactions are grouped by the subsystem or pathway that their identifiers have in BiGG, VMH, KEGG or MetaCyc, so a group may be only a fragment of its pathway.
Gene identifiers with a prefix, such as kal:KALB_1452, appear to be sequence matches in KEGG and can belong to other species.

1. Anaerobic Cobalt Chelatase, EC 4.99.1.3
   Co2+ + Sirohydrochlorin <=> Cobalt-precorrin 2 + 2 H+  (cytosol)
   Genes: kal:KALB_1452

2. (S)-4-Amino-5-oxopentanoate 4,5-aminomutase, EC 5.4.3.8
   L-Glutamate1-semialdehyde <=> 5-Aminolevulinate  (cytosol)
   Genes: ctrp:L11322_00214

3. 5-Aminolevulinate hydro-lyase(adding 5-aminolevulinate and, EC 4.2.1.24
   2 5-Aminolevulinate => Porphobilinogen + 2 H2O + H+  (cytosol)
   Genes: ctrd:SOTOND1_00672

4. (4-[2-carboxyethyl]-3-[carboxymethyl]pyrrol-2-yl)methyltransferase (hydrolysing), EC 2.5.1.61, 4.3.1.8
   H2O + 4 Porphobilinogen => 4 NH3 + Hydroxymethylbilane  (cytosol)
   Genes: ctr:CT_299

5. Hydroxymethylbilane hydro-lyase(cyclizing), EC 4.2.1.75
   Hydroxymethylbilane <=> UroporphyrinogenIII + H2O  (cytosol)
   Genes: ctrp:L11322_00452

6. Uroporphyrinogen Iii Decarboxylase, EC 4.1.1.37
   4 H+ + UroporphyrinogenIII => 4 CO2 + CoproporphyrinogenIII  (cytosol)
   Genes: ctro:SOTOND5_00796

7. Coproporphyrinogen-Iii:S-Adenosyl-L-Methionine Oxidoreductase(Decarboxylating), EC 1.3.98.3, 1.3.99.22
   CoproporphyrinogenIII + 2 S-Adenosyl-L-methionine <=> ProtoporphyrinogenIX + 2 CO2 + 2 L-Methionine + 2 5'-Deoxyadenosine  (cytosol)
   Genes: ctrp:L11322_00791 or ctrp:L11322_00054

8. Protoporphyrinogen Oxidase (Ppox), EC 1.3.3.4
   3 O2 + 2 ProtoporphyrinogenIX <=> 6 H2O + 2 Protoporphyrin  (cytosol)
   Genes: cta:CTA_0811

9. Magnesium-protoporphyrin IX chelatase, EC 6.6.1.1
   Mg + Protoporphyrin + H2O + ATP <=> Mg-protoporphyrin IX + ADP + Phosphate + 3 H+  (cytosol)
   Genes: paut:Pdca_14000

10. FCLT, EC 4.99.1.1
   Fe2+ + Protoporphyrin <=> Heme + 2 H+  (cytosol)
   Genes: ctrp:L11322_00510

11. S-Adenosyl-L-Methionine:Cobalt-Precorrin-5B (C1)-Methyltransferase, EC 2.1.1.195
   Cobalt-precorrin 5B + S-Adenosyl-L-methionine <=> Cobalt-precorrin 6 + S-Adenosyl-homocysteine + H+  (cytosol)
   Genes: fpr:FP2_02770 or pth:PTH_0951

12. Atp-Dependent Ferredoxin:Protochlorophyllide-A 7,8-Oxidoreductase, EC 1.18.-.-, 1.3.7.7
   Protochlorophyllide + H2O + ATP + H+ <=> Chlorophyllide + ADP + Phosphate  (cytosol)
   Genes: plt:Plut_0217

13. RXN-10642, EC 4.1.1.37
   UroporphyrinogenI + 4 H+ => CoproporphyrinogenI + 4 CO2  (cytosol)
   Genes: ctro:SOTOND5_00796

14. CobT, EC 2.4.2.21
   Dimethylbenzimidazole + Nicotinate ribonucleotide <=> alpha-Ribazole 5'-phosphate + H+ + Niacin  (cytosol)
   Genes: bpl:BURPS1106A_1037

Subsystem: Porphyrin and chlorophyll metabolism